Path2Models BMID000000141802: Purine metabolism
Organism: Yersinia pestis KIM10+
94 reactions and 76 genes.
The model assigns no subsystems; reactions are grouped by the KEGG pathway of their KEGG reaction, so a group may be only a fragment of its pathway. Arrows are two-way because the pipeline did not curate directions.

reaction | equation | compartment | EC | gene rule | PMID
MNXR4545_i: ATP:pyruvate 2-O-phosphotransferase | pyruvate + ATP ⇌ H(+) + ADP + phosphoenolpyruvate | intracellular | 2.7.1.40 | y1944 or y2246 or y1349 or y1930 | -
MNXR59149_i: GTP:pyruvate 2-O-phosphotransferase | H(+) + pyruvate + GTP ⇌ H(+) + GDP(2-) + phosphoenolpyruvate | intracellular | 2.7.1.40 | y1944 or y2246 or y1349 | -
MNXR55888_i: 2'-Deoxyguanosine 5'-diphosphate:oxidized-thioredoxin 2'-oxidoreductase | thioredoxin + GDP(2-) ⇌ thioredoxin disulfide + H2O + dGDP | intracellular | 1.17.4.1 | y1222 or y1223 or y2974 or y2975 | -
MNXR55214_i: ATP:dGMP phosphotransferase | dGDP + ADP ⇌ ATP + dGMP(2-) | intracellular | 2.7.4.12, 2.7.4.8 | y0101 | -
MNXR3881_i: 2'-Deoxyguanosine 5'-monophosphate phosphohydrolase | H2O + dGMP(2-) ⇌ 2'-deoxyguanosine + phosphate | intracellular | 3.1.3.2, 3.1.3.31, 3.1.3.5, 3.1.3.6, 3.6.1.11 | y0831 or y1627 | -
MNXR4525_i: Deoxyguanosine:orthophosphate ribosyltransferase | guanine + 2-deoxy-alpha-D-ribose 1-phosphate(2-) ⇌ 2'-deoxyguanosine + phosphate | intracellular | 2.4.2.1, 2.4.2.4 | y3740 | -
MNXR3905_i: dGTP triphosphohydrolase | H2O + dGTP(3-) ⇌ H(+) + triphosphate(4-) + 2'-deoxyguanosine | intracellular | 3.1.5.1 | y0806 | -
MNXR1527_i: ATP:deoxyguanosine 5'-phosphotransferase | H(+) + dGMP(2-) + ADP ⇌ ATP + 2'-deoxyguanosine | intracellular | 2.7.1.113, 2.7.1.74 | y0831 or y1627 | -
MNXR3894_i: 2'-Deoxyguanosine 5'-triphosphate diphosphohydrolase | H2O + dGTP(3-) ⇌ H(+) + diphosphate(3-) + dGMP(2-) | intracellular | 3.5.4.25, 3.6.1.-, 3.6.1.19, 3.6.1.23, 3.6.1.55, 3.6.1.56 | y3331 | -
MNXR55597_i: 5-phosphoribosylamine:diphosphate phospho-alpha-D-ribosyltransferase (glutamate-amidating) | H2O + L-glutamine zwitterion + 5-phosphoribosyl diphosphate ⇌ diphosphate(3-) + 5-phosphonato-D-ribosylaminium(1-) + L-glutamate | intracellular | 2.4.2.14 | y1605 | -
MNXR32727_i: Xanthosine-5'-phosphate:L-glutamine amido-ligase (AMP-forming) | H2O + 5'-xanthylate(2-) + ATP + L-glutamine zwitterion ⇌ 2 H(+) + diphosphate(3-) + GMP(3-) + AMP + L-glutamate | intracellular | 6.3.4.1, 6.3.5.2 | y1363 | -
MNXR55855_i: 5'-Phosphoribosylformylglycinamide:L-glutamine amido-ligase (ADP-forming) | H2O + ATP + L-glutamine zwitterion + N(2)-formyl-N(1)-(5-phospho-D-ribosyl)glycinamide(2-) ⇌ H(+) + 2-(Formamido)-N1-(5-prime-phosphoribosyl)acetamidine + ADP + L-glutamate + phosphate | intracellular | 6.3.5.3 | y1309 | -
MNXR55853_i: 2-(Formamido)-N1-(5-phosphoribosyl)acetamidine cyclo-ligase (ADP-forming) | H(+) + ATP + 2-(Formamido)-N1-(5-prime-phosphoribosyl)acetamidine ⇌ H(+) + 5-amino-1-(5-phosphonato-D-ribosyl)imidazol-3-ium + ADP + phosphate | intracellular | 6.3.3.1 | y1407 | -
MNXR590_i: 5-amino-1-(5-phospho-D-ribosyl)imidazole:carbon-dioxide ligase (ADP-forming) | 2 H(+) + 5-carboxylatoamino-1-(5-O-phosphonato-D-ribosyl)imidazole(3-) + ADP + phosphate ⇌ ATP + 5-amino-1-(5-phosphonato-D-ribosyl)imidazol-3-ium + bicarbonate | intracellular | 6.3.4.18 | y1102 | -
MNXR2787_i: inosine-5'-phosphate:NADP+ oxidoreductase (aminating) | 2 H(+) + GMP(3-) + NADPH ⇌ IMP(2-) + NH4(+) + NADP(+) | intracellular | 1.6.6.8, 1.7.1.7 | y0758 | -
MNXR54990_i: IMP:L-aspartate ligase (GDP-forming) | H(+) + IMP(2-) + L-aspartate(1-) + GTP ⇌ 2 H(+) + GDP(2-) + N(6)-(1,2-dicarboxylatoethyl)-AMP(4-) + phosphate | intracellular | 6.3.4.4 | y0635 | -
MNXR514_i: N6-(1,2-dicarboxyethyl)AMP AMP-lyase (fumarate-forming) | AMP + fumarate(2-) ⇌ N(6)-(1,2-dicarboxylatoethyl)-AMP(4-) | intracellular | 4.3.2.2 | y1797 | -
MNXR55568_i: ATP:GMP phosphotransferase | H(+) + GMP(3-) + ATP ⇌ GDP(2-) + ADP | intracellular | 2.7.4.8 | y0101 | -
MNXR55843_i: guanosine-3',5'-bis(diphosphate) 3'-diphosphohydrolase | H(+) + guanosine 3',5'-bis(diphosphate) + H2O ⇌ diphosphate(3-) + GDP(2-) | intracellular | 3.1.7.2 | y0103 | -
MNXR59154_i: polyribonucleotide:phosphate guanylyltransferase | A 3'-phosphopolynucleotide + phosphate ⇌ GDP(2-) + A 3'-phosphopolynucleotide | intracellular | 2.7.7.8 | y0694 | -
MNXR59152_i: polyribonucleotide:phosphate adenylyltransferase | A 3'-phosphopolynucleotide + phosphate ⇌ A 3'-phosphopolynucleotide + ADP | intracellular | 2.7.7.8 | y0694 | -
MNXR59150_i: ATP:polynucleotide adenylyltransferase | ATP + A 3'-phosphopolynucleotide ⇌ diphosphate(3-) + A 3'-phosphopolynucleotide | intracellular | 2.7.7.19, 2.7.7.48, 2.7.7.6 | y0102 or y0484 or y0485 or y4015 | -
MNXR59156_i: GTP:RNA guanylyltransferase (DNA-directed) | A 3'-phosphopolynucleotide + GTP ⇌ diphosphate(3-) + A 3'-phosphopolynucleotide | intracellular | 2.7.7.48, 2.7.7.6 | y0102 or y0484 or y0485 or y4015 | -
MNXR485_i: ATP diphosphate-lyase (cyclizing; 3',5'-cyclic-AMP-forming) | ATP ⇌ diphosphate(3-) + 3',5'-cyclic AMP(1-) | intracellular | 4.6.1.1 | y0382 or y3011 | -
MNXR4127_i: adenosine 3',5'-phosphate 5'-nucleotidohydrolase | H2O + 3',5'-cyclic AMP(1-) ⇌ H(+) + AMP | intracellular | 3.1.4.17, 3.1.4.53 | y1271 | -
MNXR14582_i: Deoxyadenosine 5'-triphosphate:DNA deoxynucleotidyltransferase (DNA-directed) | diphosphate(3-) + DNA ⇌ dATP + DNA | intracellular | 2.7.7.7 | Y1106_pl or y0745 or y1060 or y1182 or y1765 or y2525 or y3094 or y3120 or y3752 or y3811 or y4112 | -
MNXR4645_i: 2'-Deoxyadenosine 5'-triphosphate:oxydized-thioredoxin 2'-oxidoreductase | thioredoxin + ATP ⇌ thioredoxin disulfide + H2O + dATP | intracellular | 1.17.4.2 | y0733 | -
MNXR55765_i: ATP:dADP phosphotransferase | ATP + dADP ⇌ dATP + ADP | intracellular | 2.7.4.6 | y1349 or y1944 or y2246 | -
MNXR59224_i: dATP:pyruvate 2-O-phosphotransferase | pyruvate + dATP ⇌ H(+) + dADP + phosphoenolpyruvate | intracellular | 2.7.1.40 | y1944 or y2246 or y1349 | -
MNXR55886_i: 2'-Deoxyadenosine 5'-diphosphate:oxidized-thioredoxin 2'-oxidoreductase | thioredoxin + ADP ⇌ thioredoxin disulfide + H2O + dADP | intracellular | 1.17.4.1 | y1222 or y1223 or y2974 or y2975 | -
MNXR55198_i: ATP:dAMP phosphotransferase | dADP + ADP ⇌ ATP + dAMP | intracellular | 2.7.4.11, 2.7.4.3 | y1065 | -
MNXR3879_i: 2'-Deoxyadenosine 5'-monophosphate phosphohydrolase | H2O + dAMP ⇌ 2'-deoxyadenosine + phosphate | intracellular | 3.1.3.5 | y0831 or y1627 | -
MNXR4523_i: Deoxyadenosine:orthophosphate ribosyltransferase | adenine + 2-deoxy-alpha-D-ribose 1-phosphate(2-) ⇌ 2'-deoxyadenosine + phosphate | intracellular | 2.4.2.1, 2.4.2.4 | y3740 | -
MNXR1405_i: ATP:deoxyadenosine 5'-phosphotransferase | H(+) + dAMP + ADP ⇌ ATP + 2'-deoxyadenosine | intracellular | 2.7.1.74, 2.7.1.76 | y0831 or y1627 | -
MNXR4647_i: 2'-Deoxyguanosine 5'-triphosphate:oxydized-thioredoxin 2'-oxidoreductase | thioredoxin + GTP ⇌ thioredoxin disulfide + H2O + dGTP(3-) | intracellular | 1.17.4.2 | y0733 | -
MNXR55762_i: ATP:dGDP phosphotransferase | H(+) + ATP + dGDP ⇌ dGTP(3-) + ADP | intracellular | 2.7.4.6 | y1349 or y1944 or y2246 | -
MNXR14583_i: Deoxyguanosine 5'-triphosphate:DNA deoxynucleotidyltransferase (DNA-directed) | diphosphate(3-) + DNA ⇌ dGTP(3-) + DNA | intracellular | 2.7.7.7 | Y1106_pl or y0745 or y1060 or y1182 or y1765 or y2525 or y3094 or y3120 or y3752 or y3811 or y4112 | -
MNXR59293_i: dGTP:pyruvate 2-O-phosphotransferase | pyruvate + dGTP(3-) ⇌ H(+) + dGDP + phosphoenolpyruvate | intracellular | 2.7.1.40 | y1944 or y2246 or y1349 | -
MNXR54984_i: AMP:diphosphate phospho-D-ribosyltransferase | adenine + 5-phosphoribosyl diphosphate ⇌ diphosphate(3-) + AMP | intracellular | 2.4.2.7, 2.4.2.8 | y1059 or y4040 | -
MNXR2788_i: Xanthosine-5'-phosphate:ammonia ligase (AMP-forming) | 2 H(+) + diphosphate(3-) + GMP(3-) + AMP ⇌ NH4(+) + 5'-xanthylate(2-) + ATP | intracellular | 6.3.4.1, 6.3.5.2 | y1363 | -
MNXR56553_i: allantoate amidinohydrolase (decarboxylating) | 2 H(+) + H2O + allantoate ⇌ CO(2) + NH4(+) + (S)-2-ureidoglycine | intracellular | 3.5.3.9 | y0939 | -
MNXR5297_i: Urea amidohydrolase | 2 H(+) + urea + H2O ⇌ CO(2) + 2 NH4(+) | intracellular | 3.5.1.5 | y1237 or y1238 or y1239 | -
MNXR3100_i: IMP:NAD+ oxidoreductase | H(+) + NADH(2-) + 5'-xanthylate(2-) ⇌ IMP(2-) + H2O + NAD(+) | intracellular | 1.1.1.205 | y1362 | -
MNXR3111_i: ATP:inosine 5'-phosphotransferase | H(+) + IMP(2-) + ADP ⇌ ATP + inosine | intracellular | 2.7.1.73 | y1085 | -
MNXR3873_i: Inosine 5'-monophosphate phosphohydrolase | inosine + phosphate ⇌ IMP(2-) + H2O | intracellular | 3.1.3.1, 3.1.3.31, 3.1.3.5 | y0831 or y1627 | -
MNXR55640_i: IMP:diphosphate phospho-D-ribosyltransferase | hypoxanthine + 5-phosphoribosyl diphosphate ⇌ diphosphate(3-) + IMP(2-) | intracellular | 2.4.2.8 | y0778 | -
MNXR3904_i: Inosine 5'-triphosphate pyrophosphohydrolase | H2O + ITP(3-) ⇌ H(+) + diphosphate(3-) + IMP(2-) | intracellular | 3.6.1.-, 3.6.1.19, 3.6.1.8 | y0812 or y3331 | -
MNXR3099_i: IMP 1,2-hydrolase (decyclizing) | IMP(2-) + H2O ⇌ 5-formamido-1-(5-phospho-D-ribosyl)imidazole-4-carboxamide(2-) | intracellular | 2.1.2.3, 3.5.4.10 | y0502 | -
MNXR588_i: 10-Formyltetrahydrofolate:5'-phosphoribosyl-5-amino-4-imidazolecarboxamide formyltransferase | 10-formyltetrahydrofolate(2-) + 5-amino-1-(5-phospho-D-ribosyl)imidazole-4-carboxamide(2-) ⇌ 5-formamido-1-(5-phospho-D-ribosyl)imidazole-4-carboxamide(2-) + (6S)-5,6,7,8-tetrahydrofolate | intracellular | 2.1.2.3 | y0502 or y1406 or y2533 | -
MNXR589_i: 5-formaminoimidazole-4-carboxamide-1-beta-D-ribofuranosyl 5'-monophosphate synthetase | ATP + 5-amino-1-(5-phospho-D-ribosyl)imidazole-4-carboxamide(2-) + formate ⇌ 5-formamido-1-(5-phospho-D-ribosyl)imidazole-4-carboxamide(2-) + ADP + phosphate | intracellular | 6.3.4.- | y0502 | -
MNXR2551_i: 10-Formyltetrahydrofolate:5'-phosphoribosylglycinamide formyltransferase | H(+) + N(2)-formyl-N(1)-(5-phospho-D-ribosyl)glycinamide(2-) + (6S)-5,6,7,8-tetrahydrofolate ⇌ 10-formyltetrahydrofolate(2-) + N(1)-(5-phospho-D-ribosyl)glycinamide(1-) | intracellular | 2.1.2.2 | y1406 or y2533 or y0502 | -
MNXR4421_i: 5-Phospho-D-ribosylamine:glycine ligase (ADP-forming) | H(+) + N(1)-(5-phospho-D-ribosyl)glycinamide(1-) + ADP + phosphate ⇌ glycine + ATP + 5-phosphonato-D-ribosylaminium(1-) | intracellular | 6.3.4.13 | y0501 | -
MNXR56494_i: 5'-Inosinate phosphoribohydrolase | hypoxanthine + D-ribose 5-phosphate ⇌ IMP(2-) + H2O | intracellular | 3.2.2.12 | y0778 | -
MNXR56050_i: XMP:pyrophosphate phosphoribosyltransferase | 9H-xanthine + 5-phosphoribosyl diphosphate ⇌ diphosphate(3-) + 5'-xanthylate(2-) | intracellular | 2.4.2.22, 2.4.2.8 | y0778 or y0963 | -
MNXR55611_i: GMP:diphosphate 5-phospho-alpha-D-ribosyltransferase | guanine + 5-phosphoribosyl diphosphate ⇌ diphosphate(3-) + GMP(3-) | intracellular | 2.4.2.22, 2.4.2.7, 2.4.2.8 | y0778 or y0963 or y1059 or y4040 | -
MNXR3882_i: Guanosine 5'-monophosphate phosphohydrolase | guanosine + phosphate ⇌ GMP(3-) + H2O | intracellular | 3.1.3.1, 3.1.3.2, 3.1.3.25, 3.1.3.31, 3.1.3.5, 3.1.3.6, 3.6.1.11 | y0831 or y1627 | -
MNXR2817_i: ATP:guanosine 5'-phosphotransferase | H(+) + GMP(3-) + ADP ⇌ ATP + guanosine | intracellular | 2.7.1.73 | y1085 | -
MNXR4524_i: guanosine:phosphate alpha-D-ribosyltransferase | guanine + alpha-D-ribose 1-phosphate(2-) ⇌ guanosine + phosphate | intracellular | 2.4.2.1, 2.4.2.15 | y3740 | -
MNXR4130_i: Guanosine 3',5'-cyclic phosphate 5'-nucleotidohydrolase | H2O + 3',5'-cyclic GMP(1-) ⇌ H(+) + GMP(3-) | intracellular | 3.1.4.17, 3.1.4.35 | y1271 | -
MNXR3897_i: GTP diphosphohydrolase (diphosphate-forming) | H2O + GTP ⇌ H(+) + diphosphate(3-) + GMP(3-) | intracellular | 3.5.4.25, 3.6.1.19, 3.6.1.55, 3.6.1.8, 3.6.1.9 | y0812 or y3331 | -
MNXR4764_i: ATP:sulfate adenylyltransferase | H(+) + ATP + sulfate ⇌ diphosphate(3-) + adenosine 5'-phosphosulfate | intracellular | 2.7.7.4 | y0823 or y0824 | -
MNXR513_i: ATP:adenylylsulfate 3'-phosphotransferase | H(+) + 3'-phosphoadenosine-5'-phosphosulfate + ADP ⇌ adenosine 5'-phosphosulfate + ATP | intracellular | 2.7.1.25 | y0825 or y0654 | -
MNXR3896_i: XTP pyrophosphohydrolase | H(+) + diphosphate(3-) + 5'-xanthylate(2-) ⇌ XTP(3-) + H2O | intracellular | 3.6.1.-, 3.6.1.19 | y3331 | -
MNXR3901_i: ATP diphosphohydrolase (diphosphate-forming) | H2O + ATP ⇌ H(+) + diphosphate(3-) + AMP | intracellular | 3.6.1.8, 6.5.1.1, 6.5.1.3 | y0812 | -
MNXR55792_i: 2'-Deoxyinosine-5'-triphosphate pyrophosphohydrolase | dITP + H2O ⇌ H(+) + diphosphate(3-) + dIMP | intracellular | 3.6.1.-, 3.6.1.19 | y3331 | -
MNXR2843_i: GTP diphosphate-lyase (cyclizing; 3',5'-cyclic-GMP-forming) | diphosphate(3-) + 3',5'-cyclic GMP(1-) ⇌ GTP | intracellular | 4.6.1.1, 4.6.1.2 | y0382 or y3011 | -
MNXR54985_i: 1-(5'-Phosphoribosyl)-5-amino-4-imidazolecarboxamide:pyrophosphate phosphoribosyltransferase | 5-phosphoribosyl diphosphate + 5-amino-4-imidazolecarboxyamide ⇌ diphosphate(3-) + 5-amino-1-(5-phospho-D-ribosyl)imidazole-4-carboxamide(2-) | intracellular | 2.4.2.7 | y1059 or y4040 | -
MNXR515_i: 1-(5'-Phosphoribosyl)-5-amino-4-(N-succinocarboxamide)-imidazole AMP-lyase | (2S)-2-[5-amino-1-(5-O-phosphonato-beta-D-ribosyl)imidazole-4-carboxamido]succinate ⇌ 5-amino-1-(5-phospho-D-ribosyl)imidazole-4-carboxamide(2-) + fumarate(2-) | intracellular | 4.3.2.2 | y1797 | -
MNXR3872_i: Xanthosine 5'-phosphate phosphohydrolase | H2O + 5'-xanthylate(2-) ⇌ xanthosine + phosphate | intracellular | 3.1.3.5 | y0831 or y1627 | -
MNXR4528_i: Xanthosine:orthophosphate ribosyltransferase | 9H-xanthine + alpha-D-ribose 1-phosphate(2-) ⇌ xanthosine + phosphate | intracellular | 2.4.2.-, 2.4.2.1 | y3740 | -
MNXR4526_i: inosine:phosphate alpha-D-ribosyltransferase | hypoxanthine + alpha-D-ribose 1-phosphate(2-) ⇌ inosine + phosphate | intracellular | 2.4.2.1, 2.4.2.15, 2.4.2.44 | y3740 | -
MNXR55757_i: ATP:GDP phosphotransferase | H(+) + GTP + ADP ⇌ ATP + GDP(2-) | intracellular | 2.7.4.6, 2.7.4.8 | y1349 or y1944 or y2246 | -
MNXR55861_i: ATP:D-ribose-5-phosphate diphosphotransferase | H(+) + AMP + 5-phosphoribosyl diphosphate ⇌ ATP + D-ribose 5-phosphate | intracellular | 2.7.6.1 | y2295 | -
MNXR55844_i: D-Ribose 1,5-phosphomutase | alpha-D-ribose 1-phosphate(2-) ⇌ D-ribose 5-phosphate | intracellular | 5.4.2.2, 5.4.2.7 | y3741 or y1258 | -
MNXR55044_i: AMP phosphoribohydrolase | adenine + D-ribose 5-phosphate ⇌ AMP + H2O | intracellular | 3.2.2.4 | y2119 | -
MNXR54983_i: ADP-ribose ribophosphohydrolase | H2O + ADP-D-ribose ⇌ 2 H(+) + AMP + D-ribose 5-phosphate | intracellular | 3.6.1.-, 3.6.1.13, 3.6.1.21, 3.6.1.53 | y3515 or y3923 | -
MNXR4425_i: 1-(5-Phosphoribosyl)-5-amino-4-carboxyimidazole:L-aspartate ligase (ADP-forming) | H(+) + (2S)-2-[5-amino-1-(5-O-phosphonato-beta-D-ribosyl)imidazole-4-carboxamido]succinate + ADP + phosphate ⇌ ATP + L-aspartate(1-) + 5-amino-1-(5-phosphonato-D-ribosyl)imidazole-4-carboxylate | intracellular | 6.3.2.6 | y1421 | -
MNXR591_i: 5-carboxyamino-1-(5-phospho-D-ribosyl)imidazole carboxymutase | 5-amino-1-(5-phosphonato-D-ribosyl)imidazole-4-carboxylate ⇌ 5-carboxylatoamino-1-(5-O-phosphonato-D-ribosyl)imidazole(3-) | intracellular | 5.4.99.18 | y1103 | -
MNXR883_i: ATP:ADP phosphatransferase | ATP + ADP ⇌ ATP + ADP | intracellular | 2.4.2.12, 2.7.4.6, 3.6.4.10 | y1349 or y1944 or y2246 | -
MNXR479_i: ATP:AMP phosphotransferase | AMP + ATP ⇌ 2 ADP | intracellular | 2.7.4.3 | y1065 | -
MNXR4527_i: Deoxyinosine:orthophosphate ribosyltransferase | hypoxanthine + 2-deoxy-alpha-D-ribose 1-phosphate(2-) ⇌ phosphate + 2'-deoxyinosine | intracellular | 2.4.2.1, 2.4.2.4 | y3740 | -
MNXR55766_i: ATP:IDP phosphotransferase | H(+) + ATP + IDP ⇌ ITP(3-) + ADP | intracellular | 2.7.4.6 | y1349 | -
MNXR55024_i: Allantoin amidohydrolase | H2O + Allantoin ⇌ H(+) + allantoate | intracellular | 3.5.2.5 | y1218 | -
MNXR55609_i: guanosine 3'-diphosphate 5'-triphosphate 5'-phosphohydrolase | 2 H(+) + guanosine 3',5'-bis(diphosphate) + phosphate ⇌ H(+) + guanosine 3'-diphosphate 5'-triphosphate + H2O | intracellular | 3.6.1.11, 3.6.1.40 | y1397 | -
MNXR55610_i: ATP:GTP 3'-diphosphotransferase | H(+) + AMP + guanosine 3'-diphosphate 5'-triphosphate ⇌ ATP + GTP | intracellular | 2.7.6.5 | y0811 | -
MNXR734_i: P1,P4-bis(5'-adenosyl)-tetraphosphate nucleotidebisphosphohydrolase | 2 H(+) + 2 ADP ⇌ P(1),P(4)-bis(5'-adenosyl) tetraphosphate(4-) + H2O | intracellular | 3.6.1.41 | y3685 | -
MNXR37_i: 2',3'-Cyclic GMP 3'-nucleotidohydrolase | H2O + 2',3'-cyclic GMP ⇌ H(+) + 3'-GMP | intracellular | 3.1.4.16 | y0653 | -
MNXR36_i: 2',3'-Cyclic AMP 3'-nucleotidohydrolase | H2O + 2',3'-cyclic AMP ⇌ H(+) + 3'-AMP | intracellular | 3.1.4.16 | y0653 | -
MNXR892_i: ATP phosphohydrolase | H2O + ATP ⇌ H(+) + ADP + phosphate | intracellular | 3.6.3.6 | y0812 | -
MNXR55758_i: ATP:dIDP phosphotransferase | dIDP + ATP ⇌ dITP + ADP | intracellular | 2.7.4.6 | y1349 | -
MNXR486_i: ATP:adenosine 5'-phosphotransferase | H(+) + AMP + ADP ⇌ adenosine + ATP | intracellular | 2.7.1.20, 2.7.1.74 | y0831 or y1627 | -
MNXR3880_i: Adenosine 5'-monophosphate phosphohydrolase | adenosine + phosphate ⇌ AMP + H2O | intracellular | 3.1.3.1, 3.1.3.2, 3.1.3.31, 3.1.3.5, 3.1.3.6, 3.6.1.11, 3.6.1.5, 3.6.1.9 | y0831 or y1627 | -
MNXR4522_i: Adenosine:phosphate alpha-D-ribosyltransferase | adenosine + phosphate ⇌ adenine + alpha-D-ribose 1-phosphate(2-) | intracellular | 2.4.2.1, 2.4.2.28 | y3740 | -
MNXR56080_i: Adenosine ribohydrolase | H2O + adenosine ⇌ adenine + beta-D-ribose | intracellular | 3.2.2.1, 3.2.2.7, 3.2.2.8 | y3740 | -

Genes: y1944, y2246, y1349, y1930, y2295, y3741, y1258, y1222, y1223, y2974, y2975, y0939, y1605, y0501, y1406, y2533, y0502, y1407, y1797, y1421, y0694, y1271, y0382, y3011, y0102, y0484, y0485, y4015, y0733, Y1106_pl, y0745, y1060, y1182, y1765, y2525, y3094, y3120, y3752, y3811, y4112, y1065, y0635, y0831, y1627, y1059, y4040, y3740, y2119, y1085, y0758, y1362, y1363, y0778, y0963, y0101, y1218, y1237, y1238, y1239, y0103, y1397, y0811, y3685, y0823, y0824, y0825, y0654, y1309, y0812, y3331, y0653, y0806, y3515, y3923, y1102, y1103